Glycerophospholipid metabolism in Streptococcus lutetiensis 033
Subsystem of AGORA 1.03 Streptococcus lutetiensis 033, a genome-scale metabolic model of Streptococcus lutetiensis 033. It holds 130 reactions and 14 genes.

- 14-methyl-hexa-decanoyl-ACP + CoA ⇌ acyl carrier protein + fa12coa,Anteiso-C17:0 CoA Anteisoheptadecanoyl-CoA in the cytosol. 14-methyl-hexa-decanoyl-ACP[acyl-carrier-protein] transferase, encoded by g.206799.CDS.712.
- 2-methylbutanoyl-CoA(4-) + acyl carrier protein ⇌ 2-methylbutanoyl-ACP,2-methylbutyryl-ACP + CoA in the cytosol. 2-methylbutanoyl-CoA[acyl-carrier-protein] transferase, encoded by g.206799.CDS.712.
- 12-methyl-tetra-decanoyl-ACP + CoA ⇌ acyl carrier protein + fa4coa,Anteiso-C15:0 CoA Anteisopentadecanoyl-CoA in the cytosol. 12-methyl-tetra-decanoyl-ACP[acyl-carrier-protein] transferase, encoded by g.206799.CDS.712.
- acyl carrier protein + isobutyryl-CoA(4-) ⇌ 2-methylpropionyl-ACP,isobutyryl-ACP + CoA in the cytosol. 2-methylpropionyl-CoA[acyl-carrier-protein] transferase, encoded by g.206799.CDS.712.
- 14-methyl-pentadecanoyl-ACP + CoA ⇌ acyl carrier protein + fa6coa,Iso-C16:0 CoA Isohexadecanoyl-CoA in the cytosol. 14-methyl-pentadecanoyl-ACP[acyl-carrier-protein] transferase, encoded by g.206799.CDS.712.
- 15-methyl-hexa-decanoyl-ACP + CoA ⇌ acyl carrier protein + fa11coa, Iso-C17:0 CoA Isoheptadecanoyl-CoA in the cytosol. 15-methyl-hexa-decanoyl-ACP[acyl-carrier-protein] transferase, encoded by g.206799.CDS.712.
- 13-methyl-tetra-decanoyl-ACP + CoA ⇌ acyl carrier protein + fa3coa,Iso-C15:0 CoA Isopentadecanoyl-CoA in the cytosol. 13-methyl-tetra-decanoyl-ACP[acyl-carrier-protein] transferase, encoded by g.206799.CDS.712.
- 12-methyl-tridecanoyl-ACP + CoA ⇌ acyl carrier protein + fa1coa,Iso-C14:0 CoA Isotetradecanoyl-CoA in the cytosol. 12-methyl-tridecanoyl-ACP[acyl-carrier-protein] transferase, encoded by g.206799.CDS.712.
- acyl carrier protein + Isovaleryl-CoA ⇌ 3-methylbutanoyl-ACP,isovaleryl-ACP + CoA in the cytosol. 3-methylbutanoyl-CoA[acyl-carrier-protein] transferase, encoded by g.206799.CDS.712.
- CoA + Palmitoyl-ACP (n-C16:0ACP) ⇌ acyl carrier protein + Palmitoyl-CoA (n-C16:0CoA) in the cytosol. hexadecanoyl-ACP[acyl-carrier-protein] transferase, encoded by g.206799.CDS.712.
- CoA + Octadecanoyl-ACP (n-C18:0ACP) ⇌ acyl carrier protein + Stearoyl-CoA (n-C18:0CoA) in the cytosol. stearyl-ACP[acyl-carrier-protein] transferase, encoded by g.206799.CDS.712.
- CoA + Myristoyl-ACP (n-C14:0ACP) ⇌ acyl carrier protein + Tetradecanoyl-CoA (n-C14:0CoA) in the cytosol. tetradecanoyl-ACP[acyl-carrier-protein] transferase, encoded by g.206799.CDS.712.
- 1-tetradecanoyl-sn-glycerol 3-phosphate + Tetradecanoyl-CoA (n-C14:0CoA) → CoA + 1,2-ditetradecanoyl-sn-glycerol 3-phosphate in the cytosol. myristoyl-1-acylglycerol-3-phosphate O-acyltransferase, encoded by g.206799.CDS.852.
- CTP + H+ + 1,2-ditetradecanoyl-sn-glycerol 3-phosphate → CDP-1,2-ditetradecanoylglycerol + Diphosphate in the cytosol. CDP-diacylglycerol synthetase (n-C14:0) (EC 2.7.7.41), encoded by g.206799.CDS.375.
- CDP-1,2-ditetradecanoylglycerol + Glycerol 3-phosphate → CMP + H+ + Phosphatidylglycerophosphate (ditetradecanoyl, n-C14:0) in the cytosol. Phosphatidylglycerol synthase (n-C14:0), encoded by g.206799.CDS.1991.
- H2O + Phosphatidylglycerophosphate (ditetradecanoyl, n-C14:0) → Phosphatidylglycerol (ditetradecanoyl, n-C14:0) + phosphate in the cytosol. phosphatidylglycerol phosphate phosphatase (n-C14:0), encoded by g.206799.CDS.1750.
- 2 Phosphatidylglycerol (ditetradecanoyl, n-C14:0) ⇌ cardiolipin (tetratetradecanoyl, n-C14:0) + Glycerol in the cytosol. myristoyl-cardiolipin synthase, encoded by g.206799.CDS.1191.
- 2 Phosphatidylglycerol (dihexadecanoyl, n-C16:0) ⇌ cardiolipin (tetrahexadecanoyl, n-C16:0) + Glycerol in the cytosol. palmitoyl-cardiolipin synthase, encoded by g.206799.CDS.1191.
- 2 Phosphatidylglycerol (dioctadecanoyl, n-C18:0) ⇌ cardiolipin (tetraoctadecanoyl, n-C18:0) + Glycerol in the cytosol. stearoyl-cardiolipin synthase, encoded by g.206799.CDS.1191.
- 2 Phosphatidylglycerol (12-methyl-tetradecanoyl, anteiso-C15) ⇌ cardiolipin (12-methyl-tetradecanoyl, anteiso-C15) + Glycerol in the cytosol. anteisopentadecanoyl-cardiolipin synthase, encoded by g.206799.CDS.1191.
- 2 Phosphatidylglycerol (14-methyl-hexadecanoyl, anteiso-C17) ⇌ cardiolipin (14-methyl-hexadecanoyl, anteiso-C17) + Glycerol in the cytosol. anteisoheptadecanoyl-cardiolipin synthase, encoded by g.206799.CDS.1191.
- 2 Phosphatidylglycerol (12-methyltridecanoyl, iso-C14) ⇌ cardiolipin (12-methyl-tridecanoyl, iso-C14) + Glycerol in the cytosol. isotetradecanoyl-cardiolipin synthase, encoded by g.206799.CDS.1191.
- 2 Phosphatidylglycerol (13-methyltetradecanoyl, iso-C15) ⇌ cardiolipin (13-methyl-tetradecanoyl, iso-C15) + Glycerol in the cytosol. isopentadecanoyl-cardiolipin synthase, encoded by g.206799.CDS.1191.
- 2 Phosphatidylglycerol (14-methylpentadecanoyl, iso-C16) ⇌ cardiolipin (14-methyl-pentadecanoyl, iso-C16) + Glycerol in the cytosol. isohexadecanoyl-cardiolipin synthase, encoded by g.206799.CDS.1191.
- 2 Phosphatidylglycerol (15-methyl-hexadecanoyl, iso-C17) ⇌ cardiolipin (15-methyl-hexadecanoyl, iso-C17) + Glycerol in the cytosol. isoheptadecanoyl-cardiolipin synthase, encoded by g.206799.CDS.1191.
- CDP-1,2-ditetradecanoylglycerol + L-serine → CMP + H+ + phosphatidylserine (ditetradecanoyl, n-C14:0) in the cytosol. Phosphatidylserine syntase (n-C14:0), no gene assigned.
- H+ + phosphatidylserine (ditetradecanoyl, n-C14:0) → CO2 + phosphatidylethanolamine (ditetradecanoyl, n-C14:0) in the cytosol. Phosphatidylserine decarboxylase (n-C14:0), no gene assigned.
- 1-octadecanoyl-sn-glycerol 3-phosphate + Stearoyl-CoA (n-C18:0CoA) → CoA + 1,2-dioctadecanoyl-sn-glycerol 3-phosphate in the cytosol. stearoyl-1-acylglycerol-3-phosphate O-acyltransferase, encoded by g.206799.CDS.852.
- CTP + H+ + 1,2-dioctadecanoyl-sn-glycerol 3-phosphate → CDP-1,2-dioctadecanoylglycerol + Diphosphate in the cytosol. CDP-diacylglycerol synthetase (n-C18:0) (EC 2.7.7.41), encoded by g.206799.CDS.375.
- CDP-1,2-dioctadecanoylglycerol + Glycerol 3-phosphate → CMP + H+ + Phosphatidylglycerophosphate (dioctadecanoyl, n-C18:0) in the cytosol. Phosphatidylglycerol synthase (n-C18:0) (EC 2.7.8.5), encoded by g.206799.CDS.1991.
- H2O + Phosphatidylglycerophosphate (dioctadecanoyl, n-C18:0) → Phosphatidylglycerol (dioctadecanoyl, n-C18:0) + phosphate in the cytosol. phosphatidylglycerol phosphate phosphatase (n-C18:0) (EC 3.1.3.27), encoded by g.206799.CDS.1750.
- CDP-1,2-dioctadecanoylglycerol + L-serine → CMP + H+ + phosphatidylserine (dioctadecanoyl, n-C18:0) in the cytosol. Phosphatidylserine syntase (n-C18:0) (EC 2.7.8.8), encoded by unknown gene.
- H+ + phosphatidylserine (dioctadecanoyl, n-C18:0) → CO2 + phosphatidylethanolamine (dioctadecanoyl, n-C18:0) in the cytosol. Phosphatidylserine decarboxylase (n-C18:0) (EC 4.1.1.65), encoded by unknown gene.
- H2O + 1,2-dioctadecanoyl-sn-glycerol 3-phosphate → 1,2-Diacyl-sn-glycerol (dioctadecanoyl, n-C18:0) + phosphate in the cytosol. Phosphatidate phosphatase (n-C18:0), no gene assigned.
- 1,2-Diacyl-sn-glycerol (dioctadecanoyl, n-C18:0) + ATP → ADP + H+ + 1,2-dioctadecanoyl-sn-glycerol 3-phosphate in the cytosol. diacylglycerol kinase (n-C18:0), encoded by g.206799.CDS.1661.
- 1-hexadecanoyl-sn-glycerol 3-phosphate + Palmitoyl-CoA (n-C16:0CoA) → CoA + 1,2-dihexadecanoyl-sn-glycerol 3-phosphate in the cytosol. palmitoyl-1-acylglycerol-3-phosphate O-acyltransferase, encoded by g.206799.CDS.852.
- CTP + H+ + 1,2-dihexadecanoyl-sn-glycerol 3-phosphate → CDP-1,2-dihexadecanoylglycerol + Diphosphate in the cytosol. CDP-diacylglycerol synthetase (n-C16:0) (EC 2.7.7.41), encoded by g.206799.CDS.375.
- CDP-1,2-dihexadecanoylglycerol + Glycerol 3-phosphate → CMP + H+ + Phosphatidylglycerophosphate (dihexadecanoyl, n-C16:0) in the cytosol. Phosphatidylglycerol synthase (n-C16:0) (EC 2.7.8.5), encoded by g.206799.CDS.1991.
- H2O + Phosphatidylglycerophosphate (dihexadecanoyl, n-C16:0) → Phosphatidylglycerol (dihexadecanoyl, n-C16:0) + phosphate in the cytosol. phosphatidylglycerol phosphate phosphatase (n-C16:0) (EC 3.1.3.27), encoded by g.206799.CDS.1750.
- CDP-1,2-dihexadecanoylglycerol + L-serine → CMP + H+ + phosphatidylserine (dihexadecanoyl, n-C16:0) in the cytosol. Phosphatidylserine syntase (n-C16:0) (EC 2.7.8.8), no gene assigned.
- H+ + phosphatidylserine (dihexadecanoyl, n-C16:0) → CO2 + phosphatidylethanolamine (dihexadecanoyl, n-C16:0) in the cytosol. Phosphatidylserine decarboxylase (n-C16:0) (EC 4.1.1.65), no gene assigned.
- 1-isotetradecanoyl-sn-glycerol 3-phosphate (12-methyl-tridecanoyl, iso-C14) + fa1coa,Iso-C14:0 CoA Isotetradecanoyl-CoA → CoA + H+ + 1,2-diisotetradecanoyl-sn-glycerol 3-phosphate (12-methyl-tridecanoyl, iso-C14) in the cytosol. isotetradecanoyl-1-acylglycerol-3-phosphate O-acyltransferase, encoded by g.206799.CDS.852.
- CTP + H+ + 1,2-diisotetradecanoyl-sn-glycerol 3-phosphate (12-methyl-tridecanoyl, iso-C14) → CDP-1,2-diisotetradecanoylglycerol (12-methyl-tridecanoyl, iso-C14) + Diphosphate in the cytosol. isotetradecanoyl-phosphatidate cytidylyltransferase, encoded by g.206799.CDS.375.
- CDP-1,2-diisotetradecanoylglycerol (12-methyl-tridecanoyl, iso-C14) + Glycerol 3-phosphate → CMP + H+ + Phosphatidylglycerophosphate (12-methyltridecanoyl, iso-C14) in the cytosol. isotetradecanoyl-CDPdiacylglycerolsn-glycerol-3-phosphate 3-phosphatidyltransferase, encoded by g.206799.CDS.1991.
- H2O + Phosphatidylglycerophosphate (12-methyltridecanoyl, iso-C14) → Phosphatidylglycerol (12-methyltridecanoyl, iso-C14) + phosphate in the cytosol. isotetradecanoyl-Phosphatidylglycerophosphate phosphohydrolase, encoded by g.206799.CDS.1750.
- Glycerol 3-phosphate + H+ + fa1coa,Iso-C14:0 CoA Isotetradecanoyl-CoA → 1-isotetradecanoyl-sn-glycerol 3-phosphate (12-methyl-tridecanoyl, iso-C14) + CoA in the cytosol. isotetradecanoyl-glycerol-3-phosphate O-acyltransferase, encoded by g.206799.CDS.106 and g.206799.CDS.859.
- 1-isopentadecanoyl-sn-glycerol 3-phosphate (13-methyl-tetradecanoyl, iso-C15) + fa3coa,Iso-C15:0 CoA Isopentadecanoyl-CoA → CoA + H+ + 1,2-diisopentadecanoyl-sn-glycerol 3-phosphate (13-methyl-tetradecanoyl, iso-C15) in the cytosol. isopentadecanoyl-1-acylglycerol-3-phosphate O-acyltransferase, encoded by g.206799.CDS.852.
- CTP + H+ + 1,2-diisopentadecanoyl-sn-glycerol 3-phosphate (13-methyl-tetradecanoyl, iso-C15) → CDP-1,2-diisopentadecanoylglycerol (13-methyl-tetradecanoyl, iso-C15) + Diphosphate in the cytosol. isopentadecanoyl-phosphatidate cytidylyltransferase, encoded by g.206799.CDS.375.
- CDP-1,2-diisopentadecanoylglycerol (13-methyl-tetradecanoyl, iso-C15) + Glycerol 3-phosphate → CMP + H+ + Phosphatidylglycerophosphate (13-methyltetradecanoyl, iso-C15) in the cytosol. isopentadecanoyl-CDPdiacylglycerolsn-glycerol-3-phosphate 3-phosphatidyltransferase, encoded by g.206799.CDS.1991.
- H2O + Phosphatidylglycerophosphate (13-methyltetradecanoyl, iso-C15) → Phosphatidylglycerol (13-methyltetradecanoyl, iso-C15) + phosphate in the cytosol. isopentadecanoyl-Phosphatidylglycerophosphate phosphohydrolase, encoded by g.206799.CDS.1750.
- Glycerol 3-phosphate + H+ + fa3coa,Iso-C15:0 CoA Isopentadecanoyl-CoA → 1-isopentadecanoyl-sn-glycerol 3-phosphate (13-methyl-tetradecanoyl, iso-C15) + CoA in the cytosol. isopentadecanoyl-glycerol-3-phosphate O-acyltransferase, encoded by g.206799.CDS.859 and g.206799.CDS.106.
- 1-isoheptadecanoyl-sn-glycerol 3-phosphate (15-methyl-hexadecanoyl, iso-C17) + fa11coa, Iso-C17:0 CoA Isoheptadecanoyl-CoA → CoA + 1,2-diisoheptadecanoyl-sn-glycerol 3-phosphate (15-methyl-hexadecanoyl, iso-C17) in the cytosol. isoheptadecanoyl-1-acylglycerol-3-phosphate O-acyltransferase, encoded by g.206799.CDS.852.
- CTP + H+ + 1,2-diisoheptadecanoyl-sn-glycerol 3-phosphate (15-methyl-hexadecanoyl, iso-C17) → CDP-1,2-diisoheptadecanoylglycerol (15-methyl-hexadecanoyl, iso-C17) + Diphosphate in the cytosol. isoheptadecanoyl-phosphatidate cytidylyltransferase, encoded by g.206799.CDS.375.
- CDP-1,2-diisoheptadecanoylglycerol (15-methyl-hexadecanoyl, iso-C17) + Glycerol 3-phosphate → CMP + H+ + Phosphatidylglycerophosphate (15-methyl-hexadecanoyl, iso-C17) in the cytosol. isoheptadecanoyl-CDPdiacylglycerolsn-glycerol-3-phosphate 3-phosphatidyltransferase, encoded by g.206799.CDS.1991.
- H2O + Phosphatidylglycerophosphate (15-methyl-hexadecanoyl, iso-C17) → Phosphatidylglycerol (15-methyl-hexadecanoyl, iso-C17) + phosphate in the cytosol. isoheptadecanoyl-Phosphatidylglycerophosphate phosphohydrolase, encoded by g.206799.CDS.1750.
- CDP-1,2-diisoheptadecanoylglycerol (15-methyl-hexadecanoyl, iso-C17) + L-serine → CMP + H+ + Phosphatidylserine (15-methyl-hexadecanoyl, iso-C17) in the cytosol. isoheptadecanoyl-CDPdiacylglycerol-serine O-phosphatidyltransferase, encoded by unknown gene.
- H+ + Phosphatidylserine (15-methyl-hexadecanoyl, iso-C17) → CO2 + Phosphatidylethanolamine (15-methyl-hexadecanoyl, iso-C17) in the cytosol. isoheptadecanoyl-phosphatidylserine decarboxylase, encoded by unknown gene.
- H2O + 1,2-diisoheptadecanoyl-sn-glycerol 3-phosphate (15-methyl-hexadecanoyl, iso-C17) → 1,2-Diisoheptadecanoyl-sn-glycerol + phosphate in the cytosol. isoheptadecanoyl-phosphatidic acid phosphatase, no gene assigned.
- 1,2-Diisoheptadecanoyl-sn-glycerol + ATP → ADP + H+ + 1,2-diisoheptadecanoyl-sn-glycerol 3-phosphate (15-methyl-hexadecanoyl, iso-C17) in the cytosol. isoheptadecanoyl-Diacylglycerol kinase, encoded by g.206799.CDS.1661.
- Glycerol 3-phosphate + fa11coa, Iso-C17:0 CoA Isoheptadecanoyl-CoA → 1-isoheptadecanoyl-sn-glycerol 3-phosphate (15-methyl-hexadecanoyl, iso-C17) + CoA in the cytosol. isoheptadecanoyl-glycerol-3-phosphate O-acyltransferase, encoded by g.206799.CDS.859 and g.206799.CDS.106.
- 1-isohexadecanoyl-sn-glycerol 3-phosphate (14-methyl-pentadecanoyl, iso-C16) + fa6coa,Iso-C16:0 CoA Isohexadecanoyl-CoA → CoA + H+ + 1,2-diisohexadecanoyl-sn-glycerol 3-phosphate (14-methyl-pentadecanoyl, iso-C16) in the cytosol. isohexadecanoyl-1-acylglycerol-3-phosphate O-acyltransferase, encoded by g.206799.CDS.852.
- CTP + H+ + 1,2-diisohexadecanoyl-sn-glycerol 3-phosphate (14-methyl-pentadecanoyl, iso-C16) → CDP-1,2-diisohexadecanoylglycerol (14-methyl-pentadecanoyl, iso-C16) + Diphosphate in the cytosol. isohexadecanoyl-phosphatidate cytidylyltransferase, encoded by g.206799.CDS.375.
- CDP-1,2-diisohexadecanoylglycerol (14-methyl-pentadecanoyl, iso-C16) + Glycerol 3-phosphate → CMP + H+ + Phosphatidylglycerophosphate (14-methylpentadecanoyl, iso-C16) in the cytosol. isohexadecanoyl-CDPdiacylglycerolsn-glycerol-3-phosphate 3-phosphatidyltransferase, encoded by g.206799.CDS.1991.
- H2O + Phosphatidylglycerophosphate (14-methylpentadecanoyl, iso-C16) → Phosphatidylglycerol (14-methylpentadecanoyl, iso-C16) + phosphate in the cytosol. isohexadecanoyl-Phosphatidylglycerophosphate phosphohydrolase, encoded by g.206799.CDS.1750.
- Glycerol 3-phosphate + H+ + fa6coa,Iso-C16:0 CoA Isohexadecanoyl-CoA → 1-isohexadecanoyl-sn-glycerol 3-phosphate (14-methyl-pentadecanoyl, iso-C16) + CoA in the cytosol. isohexadecanoyl-glycerol-3-phosphate O-acyltransferase, encoded by g.206799.CDS.859 and g.206799.CDS.106.
- 1-anteisopentadecanoyl-sn-glycerol 3-phosphate (12-methyl-tetradecanoyl, anteiso-C15) + fa4coa,Anteiso-C15:0 CoA Anteisopentadecanoyl-CoA → CoA + H+ + 1,2-dianteisopentadecanoyl-sn-glycerol 3-phosphate (12-methyl-tetradecanoyl, anteiso-C15) in the cytosol. anteisopentadecanoyl-1-acylglycerol-3-phosphate O-acyltransferase, encoded by g.206799.CDS.852.
- CTP + H+ + 1,2-dianteisopentadecanoyl-sn-glycerol 3-phosphate (12-methyl-tetradecanoyl, anteiso-C15) → CDP-1,2-dianteisopentadecanoylglycerol (12-methyl-tetradecanoyl, anteiso-C15) + Diphosphate in the cytosol. anteisopentadecanoyl-phosphatidate cytidylyltransferase, encoded by g.206799.CDS.375.
- CDP-1,2-dianteisopentadecanoylglycerol (12-methyl-tetradecanoyl, anteiso-C15) + Glycerol 3-phosphate → CMP + H+ + Phosphatidylglycerophosphate (12-methyl-tetradecanoyl, anteiso-C15) in the cytosol. anteisopentadecanoyl-CDPdiacylglycerolsn-glycerol-3-phosphate 3-phosphatidyltransferase, encoded by g.206799.CDS.1991.
- H2O + Phosphatidylglycerophosphate (12-methyl-tetradecanoyl, anteiso-C15) → Phosphatidylglycerol (12-methyl-tetradecanoyl, anteiso-C15) + phosphate in the cytosol. anteisopentadecanoyl-Phosphatidylglycerophosphate phosphohydrolase, encoded by g.206799.CDS.1750.
- fa4coa,Anteiso-C15:0 CoA Anteisopentadecanoyl-CoA + Glycerol 3-phosphate + H+ → 1-anteisopentadecanoyl-sn-glycerol 3-phosphate (12-methyl-tetradecanoyl, anteiso-C15) + CoA in the cytosol. anteisopentadecanoyl-glycerol-3-phosphate O-acyltransferase, encoded by g.206799.CDS.859 and g.206799.CDS.106.
- 1-anteisoheptadecanoyl-sn-glycerol 3-phosphate (14-methyl-hexadecanoyl, anteiso-C17) + fa12coa,Anteiso-C17:0 CoA Anteisoheptadecanoyl-CoA → CoA + 1,2-dianteisoheptadecanoyl-sn-glycerol 3-phosphate (14-methyl-hexadecanoyl, anteiso-C17) in the cytosol. anteisoheptadecanoyl-1-acylglycerol-3-phosphate O-acyltransferase, encoded by g.206799.CDS.852.
- CTP + H+ + 1,2-dianteisoheptadecanoyl-sn-glycerol 3-phosphate (14-methyl-hexadecanoyl, anteiso-C17) → CDP-1,2-dianteisoheptadecanoylglycerol (14-methyl-hexadecanoyl, anteiso-C17) + Diphosphate in the cytosol. anteisoheptadecanoyl-phosphatidate cytidylyltransferase, encoded by g.206799.CDS.375.
- CDP-1,2-dianteisoheptadecanoylglycerol (14-methyl-hexadecanoyl, anteiso-C17) + Glycerol 3-phosphate → CMP + H+ + Phosphatidylglycerophosphate (14-methyl-hexadecanoyl, anteiso-C17) in the cytosol. anteisoheptadecanoyl-CDPdiacylglycerolsn-glycerol-3-phosphate 3-phosphatidyltransferase, encoded by g.206799.CDS.1991.
- H2O + Phosphatidylglycerophosphate (14-methyl-hexadecanoyl, anteiso-C17) → Phosphatidylglycerol (14-methyl-hexadecanoyl, anteiso-C17) + phosphate in the cytosol. anteisoheptadecanoyl-Phosphatidylglycerophosphate phosphohydrolase, encoded by g.206799.CDS.1750.
- CDP-1,2-dianteisoheptadecanoylglycerol (14-methyl-hexadecanoyl, anteiso-C17) + L-serine → CMP + H+ + Phosphatidylserine (14-methyl-hexadecanoyl, anteiso-C17) in the cytosol. anteisoheptadecanoyl-CDPdiacylglycerol-serine O-phosphatidyltransferase, encoded by unknown gene.
- H+ + Phosphatidylserine (14-methyl-hexadecanoyl, anteiso-C17) → CO2 + Phosphatidylethanolamine (14-methyl-hexadecanoyl, anteiso-C17) in the cytosol. anteisoheptadecanoyl-phosphatidylserine decarboxylase, encoded by unknown gene.
- H2O + 1,2-dianteisoheptadecanoyl-sn-glycerol 3-phosphate (14-methyl-hexadecanoyl, anteiso-C17) → 1,2-Dianteisoheptadecanoyl-sn-glycerol + phosphate in the cytosol. anteisoheptadecanoyl-phosphatidic acid phosphatase, no gene assigned.
- 1,2-Dianteisoheptadecanoyl-sn-glycerol + UDPglucose ⇌ H+ + Monoglucosyl-1,2 dianteisoheptadecanoylglycerol + UDP in the cytosol. anteisoheptadecanoyl-UDP-glucosyltransferase (monoglucosyl), encoded by unknown gene.
- Monoglucosyl-1,2 dianteisoheptadecanoylglycerol + UDPglucose ⇌ Diglucosyl-1,2 dianteisoheptadecanoylglycerol + H+ + UDP in the cytosol. anteisoheptadecanoyl-UDP-glucosyltransferase (diglucosyl), encoded by unknown gene.
- 1,2-Dianteisoheptadecanoyl-sn-glycerol + ATP → ADP + H+ + 1,2-dianteisoheptadecanoyl-sn-glycerol 3-phosphate (14-methyl-hexadecanoyl, anteiso-C17) in the cytosol. anteisoheptadecanoyl-Diacylglycerol kinase, encoded by g.206799.CDS.1661.
- fa12coa,Anteiso-C17:0 CoA Anteisoheptadecanoyl-CoA + Glycerol 3-phosphate → 1-anteisoheptadecanoyl-sn-glycerol 3-phosphate (14-methyl-hexadecanoyl, anteiso-C17) + CoA in the cytosol. anteisoheptadecanoyl-glycerol-3-phosphate O-acyltransferase, encoded by g.206799.CDS.859 and g.206799.CDS.106.
- Acetyl-CoA + H2O + 2,3,4,5-Tetrahydrodipicolinate ⇌ N Acetyl L 2 amino 6 oxopimelate + CoA in the cytosol. apolipoprotein N acyl transferase, encoded by g.206799.CDS.1337.
- 1,2-Diacyl-sn-glycerol (didodecanoyl, n-C12:0) + ATP → ADP + H+ + 1,2-didodecanoyl-sn-glycerol 3-phosphate in the cytosol. diacylglycerol kinase (n-C12:0), encoded by g.206799.CDS.1661.
- CTP + H+ + 1,2-didodecanoyl-sn-glycerol 3-phosphate → CDP-1,2-didodecanoylglycerol + Diphosphate in the cytosol. CDP-diacylglycerol synthetase (n-C12:0) (EC 2.7.7.41), encoded by g.206799.CDS.375.
- CDP-1,2-didodecanoylglycerol + Glycerol 3-phosphate → CMP + H+ + Phosphatidylglycerophosphate (didodecanoyl, n-C12:0) in the cytosol. Phosphatidylglycerol synthase (n-C12:0) (EC 2.7.8.5), encoded by g.206799.CDS.1991.
- H2O + Phosphatidylglycerophosphate (didodecanoyl, n-C12:0) → Phosphatidylglycerol (didodecanoyl, n-C12:0) + phosphate in the cytosol. phosphatidylglycerol phosphate phosphatase (n-C14:0) (EC 3.1.3.27), encoded by g.206799.CDS.1750.
- CDP-1,2-didodecanoylglycerol + L-serine → CMP + H+ + phosphatidylserine (didodecanoyl, n-C12:0) in the cytosol. Phosphatidylserine syntase (n-C12:0) (EC 2.7.8.8), no gene assigned.
- H+ + phosphatidylserine (didodecanoyl, n-C12:0) → CO2 + phosphatidylethanolamine (didodecanoyl, n-C12:0) in the cytosol. Phosphatidylserine decarboxylase (n-C12:0) (EC 4.1.1.65), no gene assigned.
- 1,2-Diacyl-sn-glycerol (ditetradecanoyl, n-C14:0) + ATP → ADP + H+ + 1,2-ditetradecanoyl-sn-glycerol 3-phosphate in the cytosol. diacylglycerol kinase (n-C14:0), encoded by g.206799.CDS.1661.
- 1,2-Diacyl-sn-glycerol (ditetradec-7-enoyl, n-C14:1) + ATP → ADP + H+ + 1,2-ditetradec-7-enoyl-sn-glycerol 3-phosphate in the cytosol. diacylglycerol kinase (n-C14:1), encoded by g.206799.CDS.1661.
- CTP + H+ + 1,2-ditetradec-7-enoyl-sn-glycerol 3-phosphate → CDP-1,2-ditetradec-7-enoylglycerol + Diphosphate in the cytosol. CDP-diacylglycerol synthetase (n-C14:1) (EC 2.7.7.41), encoded by g.206799.CDS.375.
- CDP-1,2-ditetradec-7-enoylglycerol + Glycerol 3-phosphate → CMP + H+ + Phosphatidylglycerophosphate (ditetradec-7-enoyl, n-C14:1) in the cytosol. Phosphatidylglycerol synthase (n-C14:1), encoded by g.206799.CDS.1991.
- H2O + Phosphatidylglycerophosphate (ditetradec-7-enoyl, n-C14:1) → Phosphatidylglycerol (ditetradec-7-enoyl, n-C14:1) + phosphate in the cytosol. phosphatidylglycerol phosphate phosphatase (n-C14:1), encoded by g.206799.CDS.1750.
- 1,2-Diacyl-sn-glycerol (dihexadecanoyl, n-C16:0) + ATP → ADP + H+ + 1,2-dihexadecanoyl-sn-glycerol 3-phosphate in the cytosol. diacylglycerol kinase (n-C16:0) (EC 2.7.1.107), encoded by g.206799.CDS.1661.
- 1,2-Diacyl-sn-glycerol (dihexadec-9-enoyl, n-C16:1) + ATP → ADP + H+ + 1,2-dihexadec-9-enoyl-sn-glycerol 3-phosphate in the cytosol. diacylglycerol kinase (n-C16:1), encoded by g.206799.CDS.1661.
- CTP + H+ + 1,2-dihexadec-9-enoyl-sn-glycerol 3-phosphate → CDP-1,2-dihexadec-9-enoylglycerol + Diphosphate in the cytosol. CDP-diacylglycerol synthetase (n-C16:1) (EC 2.7.7.41), encoded by g.206799.CDS.375.
- CDP-1,2-dihexadec-9-enoylglycerol + Glycerol 3-phosphate → CMP + H+ + Phosphatidylglycerophosphate (dihexadec-9-enoyl, n-C16:1) in the cytosol. Phosphatidylglycerol synthase (n-C16:1) (EC 2.7.8.5), encoded by g.206799.CDS.1991.
- H2O + Phosphatidylglycerophosphate (dihexadec-9-enoyl, n-C16:1) → Phosphatidylglycerol (dihexadec-9-enoyl, n-C16:1) + phosphate in the cytosol. phosphatidylglycerol phosphate phosphatase (n-C16:1) (EC 3.1.3.27), encoded by g.206799.CDS.1750.
- 1,2-Diacyl-sn-glycerol (dioctadec-11-enoyl, n-C18:1) + ATP → ADP + H+ + 1,2-dioctadec-11-enoyl-sn-glycerol 3-phosphate in the cytosol. diacylglycerol kinase (n-C18:1), encoded by g.206799.CDS.1661.
- CTP + H+ + 1,2-dioctadec-11-enoyl-sn-glycerol 3-phosphate → CDP-1,2-dioctadec-11-enoylglycerol + Diphosphate in the cytosol. CDP-diacylglycerol synthetase (n-C18:1) (EC 2.7.7.41), encoded by g.206799.CDS.375.
- CDP-1,2-dioctadec-11-enoylglycerol + Glycerol 3-phosphate → CMP + H+ + Phosphatidylglycerophosphate (dioctadec-11-enoyl, n-C18:1) in the cytosol. Phosphatidylglycerol synthase (n-C18:1) (EC 2.7.8.5), encoded by g.206799.CDS.1991.
- H2O + Phosphatidylglycerophosphate (dioctadec-11-enoyl, n-C18:1) → Phosphatidylglycerol (dioctadec-11-enoyl, n-C18:1) + phosphate in the cytosol. phosphatidylglycerol phosphate phosphatase (n-C18:1) (EC 3.1.3.27), encoded by g.206799.CDS.1750.
- CDP-1,2-dioctadec-11-enoylglycerol + L-serine → CMP + H+ + phosphatidylserine (dioctadec-11-enoyl, n-C18:1) in the cytosol. Phosphatidylserine syntase (n-C18:1) (EC 2.7.8.8), no gene assigned.
- H+ + phosphatidylserine (dioctadec-11-enoyl, n-C18:1) → CO2 + phosphatidylethanolamine (dioctadec-11-enoyl, n-C18:1) in the cytosol. Phosphatidylserine decarboxylase (n-C18:1) (EC 4.1.1.65), no gene assigned.
- sn-Glycero-3-phosphocholine + H2O → Choline + Glycerol 3-phosphate + H+ in the cytosol. Glycerophosphodiester Phosphodiesterase (Glycerophosphocholine) (EC 3.1.4.2, 3.1.4.46), encoded by g.206799.CDS.1208.
- ATP + Choline → ADP + choline phosphate(1-) + H+ in the cytosol. Choline Kinase (EC 2.7.1.32), encoded by g.206799.CDS.1695.
- Dodecanoyl-ACP (n-C12:0ACP) + Glycerol 3-phosphate → 1-acyl-sn-glycerol 3-phosphate(2-) + acyl carrier protein in the cytosol. glycerol-3-phosphate acyltransferase (C12:0) (EC 2.3.1.15), encoded by g.206799.CDS.859 and g.206799.CDS.106.
- 1-acyl-sn-glycerol 3-phosphate(2-) + Dodecanoyl-ACP (n-C12:0ACP) → acyl carrier protein + 1,2-didodecanoyl-sn-glycerol 3-phosphate in the cytosol. 1-tetradecanoyl-sn-glycerol 3-phosphate O-acyltransferase (n-C12:0) (EC 2.3.1.51), encoded by g.206799.CDS.852.
- Glycerol 3-phosphate + Myristoyl-ACP (n-C14:0ACP) → 1-tetradecanoyl-sn-glycerol 3-phosphate + acyl carrier protein in the cytosol. glycerol-3-phosphate acyltransferase (C14:0) (EC 2.3.1.15), encoded by g.206799.CDS.106 and g.206799.CDS.859.
- 1-tetradecanoyl-sn-glycerol 3-phosphate + Myristoyl-ACP (n-C14:0ACP) → acyl carrier protein + 1,2-ditetradecanoyl-sn-glycerol 3-phosphate in the cytosol. 1-tetradecanoyl-sn-glycerol 3-phosphate O-acyltransferase (n-C14:0) (EC 2.3.1.51), encoded by g.206799.CDS.852.
- Glycerol 3-phosphate + cis-tetradec-7-enoyl-[acyl-carrier protein] (n-C14:1) → 1-tetradec-7-enoyl-sn-glycerol 3-phosphate + acyl carrier protein in the cytosol. glycerol-3-phosphate acyltransferase (C14:1) (EC 2.3.1.15), encoded by g.206799.CDS.859 and g.206799.CDS.106.
- 1-tetradec-7-enoyl-sn-glycerol 3-phosphate + cis-tetradec-7-enoyl-[acyl-carrier protein] (n-C14:1) → acyl carrier protein + 1,2-ditetradec-7-enoyl-sn-glycerol 3-phosphate in the cytosol. 1-tetradec-7-enoyl-sn-glycerol 3-phosphate O-acyltransferase (n-C14:1) (EC 2.3.1.51), encoded by g.206799.CDS.852.
- Glycerol 3-phosphate + Palmitoyl-ACP (n-C16:0ACP) → 1-hexadecanoyl-sn-glycerol 3-phosphate + acyl carrier protein in the cytosol. glycerol-3-phosphate acyltransferase (C16:0) (EC 2.3.1.15), encoded by g.206799.CDS.106 and g.206799.CDS.859.
- 1-hexadecanoyl-sn-glycerol 3-phosphate + Palmitoyl-ACP (n-C16:0ACP) → acyl carrier protein + 1,2-dihexadecanoyl-sn-glycerol 3-phosphate in the cytosol. 1-hexadecanoyl-sn-glycerol 3-phosphate O-acyltransferase (n-C16:0) (EC 2.3.1.51), encoded by g.206799.CDS.852.
- Glycerol 3-phosphate + cis-hexadec-9-enoyl-[acyl-carrier protein] (n-C16:1) → 1-hexadec-9-enoyl-sn-glycerol 3-phosphate + acyl carrier protein in the cytosol. glycerol-3-phosphate acyltransferase (C16:1) (EC 2.3.1.15), encoded by g.206799.CDS.859 and g.206799.CDS.106.
- 1-hexadec-9-enoyl-sn-glycerol 3-phosphate + cis-hexadec-9-enoyl-[acyl-carrier protein] (n-C16:1) → acyl carrier protein + 1,2-dihexadec-9-enoyl-sn-glycerol 3-phosphate in the cytosol. 1-hexadec-7-enoyl-sn-glycerol 3-phosphate O-acyltransferase (n-C16:1) (EC 2.3.1.51), encoded by g.206799.CDS.852.
- Glycerol 3-phosphate + Octadecanoyl-ACP (n-C18:0ACP) → 1-octadecanoyl-sn-glycerol 3-phosphate + acyl carrier protein in the cytosol. glycerol-3-phosphate acyltransferase (C18:0) (EC 2.3.1.15), encoded by g.206799.CDS.106 and g.206799.CDS.859.
- 1-octadecanoyl-sn-glycerol 3-phosphate + Octadecanoyl-ACP (n-C18:0ACP) → acyl carrier protein + 1,2-dioctadecanoyl-sn-glycerol 3-phosphate in the cytosol. 1-octadecanoyl-sn-glycerol 3-phosphate O-acyltransferase (n-C18:0) (EC 2.3.1.51), encoded by g.206799.CDS.852.
- Glycerol 3-phosphate + cis-octadec-11-enoyl-[acyl-carrier protein] (n-C18:1) → 1-octadec-11-enoyl-sn-glycerol 3-phosphate + acyl carrier protein in the cytosol. glycerol-3-phosphate acyltransferase (C18:1) (EC 2.3.1.15), encoded by g.206799.CDS.859 and g.206799.CDS.106.
- 1-octadec-11-enoyl-sn-glycerol 3-phosphate + cis-octadec-11-enoyl-[acyl-carrier protein] (n-C18:1) → acyl carrier protein + 1,2-dioctadec-11-enoyl-sn-glycerol 3-phosphate in the cytosol. 1-octadec-7-enoyl-sn-glycerol 3-phosphate O-acyltransferase (n-C18:1) (EC 2.3.1.51), encoded by g.206799.CDS.852.
- CTP + Glycerol 3-phosphate + H+ → CDPglycerol + Diphosphate in the cytosol. glycerol-3-phosphate cytidylyltransferase (EC 2.7.7.39), encoded by unknown gene.
- Glycerol 3-phosphate + NAD+ ⇌ Dihydroxyacetone phosphate + H+ + NADH in the cytosol. Glycerol-3-Phosphate Dehydrogenase (NAD) (EC 1.1.1.8, 1.1.1.94), encoded by g.206799.CDS.952 or g.206799.CDS.952.
- Glycerol 3-phosphate + NADP+ ⇌ Dihydroxyacetone phosphate + H+ + NADPH in the cytosol. glycerol-3-phosphate dehydrogenase (NADP) (EC 1.1.1.94), encoded by g.206799.CDS.952 or g.206799.CDS.952.
- sn-Glycero-3-phosphoethanolamine + H2O → Ethanolamine + Glycerol 3-phosphate + H+ in the cytosol. Glycerophosphodiester phosphodiesterase (Glycerophosphoethanolamine) (EC 3.1.4.2, 3.1.4.46), encoded by g.206799.CDS.1208.
- Glycerophosphoglycerol + H2O → Glycerol 3-phosphate + Glycerol + H+ in the cytosol. Glycerophosphodiester phosphodiesterase (Glycerophosphoglycerol) (EC 3.1.4.46), encoded by g.206799.CDS.1208.
- 1,2-Dianteisopentadecanoyl-sn-glycerol + ATP → ADP + H+ + 1,2-dianteisopentadecanoyl-sn-glycerol 3-phosphate (12-methyl-tetradecanoyl, anteiso-C15) in the cytosol. anteisopentadecanoyl-Diacylglycerol kinase, encoded by g.206799.CDS.1661.
- 1,2-Diisohexadecanoyl-sn-glycerol + ATP → ADP + H+ + 1,2-diisohexadecanoyl-sn-glycerol 3-phosphate (14-methyl-pentadecanoyl, iso-C16) in the cytosol. isohexadecanoyl-Diacylglycerol kinase, encoded by g.206799.CDS.1661.
- 1,2-Diisopentadecanoyl-sn-glycerol + ATP → ADP + H+ + 1,2-diisopentadecanoyl-sn-glycerol 3-phosphate (13-methyl-tetradecanoyl, iso-C15) in the cytosol. isopentadecanoyl-Diacylglycerol kinase, encoded by g.206799.CDS.1661.
- 1,2-Diisotetradecanoyl-sn-glycerol + ATP → ADP + H+ + 1,2-diisotetradecanoyl-sn-glycerol 3-phosphate (12-methyl-tridecanoyl, iso-C14) in the cytosol. isotetradecanoyl-Diacylglycerol kinase, encoded by g.206799.CDS.1661.
- CTP + O-phosphonatoethanaminium(1-) + H+ → CDP-ethanolamine(1-) + Diphosphate in the cytosol. Phosphoethanolamine Cytidyltransferase (EC 2.7.7.14), encoded by g.206799.CDS.1890.

Genes: g.206799.CDS.712, g.206799.CDS.852, g.206799.CDS.1337, g.206799.CDS.1695, g.206799.CDS.1191, g.206799.CDS.1661, g.206799.CDS.375, g.206799.CDS.859, g.206799.CDS.106, g.206799.CDS.952, g.206799.CDS.1208, g.206799.CDS.1890, g.206799.CDS.1750, g.206799.CDS.1991